Pyruvate Metabolism in an organism or community that the file does not name
Subsystem of iTSA525 (Wheaties91/ctherm_tsacch_coculture), a genome-scale metabolic model of an organism or community that the file does not name. It holds 18 reactions and 13 genes.

1. acetatekinase (ACKr), EC 2.7.2.1
   ATP + Acetate <-> ADP + Acetyl phosphate  (cytoplasm)
   Genes: acetate_kinase

2. phosphotransacetylase (PTAr), EC 2.3.1.8
   Acetyl-CoA + Phosphate <-> CoA + Acetyl phosphate  (cytoplasm)
   Genes: phosphate_acetyltransferase

3. acetyl-CoAsynthetase (ACS), EC 6.2.1.1
   CoA + ATP + Acetate -> Acetyl-CoA + Diphosphate + AMP  (cytoplasm)
   Genes: AMP__dependent_synthetase_and_ligase

4. acetaldehyde dehydrogenase (acetylating), NAD (ACALD), EC 1.2.1.10
   NADH + H+ + Acetyl-CoA <-> NAD+ + CoA + Acetaldehyde  (cytoplasm)
   Genes: iron__containing_alcohol_dehydrogenase_0416

5. acetaldehyde dehydrogenase (acetylating), NADP (ACALDy), EC 1.2.1.10
   NADPH + H+ + Acetyl-CoA <-> NADP+ + CoA + Acetaldehyde  (cytoplasm)
   Genes: iron__containing_alcohol_dehydrogenase_0416

6. malic enzyme (NAD) (ME1), EC 1.1.1.38, 1.1.1.39
   NAD+ + L-Malate -> NADH + Pyruvate + CO2  (cytoplasm)
   Genes: malic_protein_NAD__binding_protein_0488 or malic_protein_NAD__binding_protein_0975 or D__3__phosphoglycerate_dehydrogenase

7. pyruvate formatelyase (PFL), EC 2.3.1.54
   CoA + Pyruvate -> Acetyl-CoA + Formate  (cytoplasm)
   Genes: formate_acetyltransferase

8. formatedehydrogenase (FDH), EC 1.2.1.2
   NAD+ + Formate -> NADH + CO2  (cytoplasm)
   Genes: Respiratory__chain_NADH_dehydrogenase_domain_51_kDa_subunit

9. pyruvate synthase (POR2)
   CoA + Pyruvate + ferredoxin (oxidized) 2[4Fe-4S] -> H+ + Acetyl-CoA + CO2 + ferredoxin (reduced) 2[4Fe-4S]  (cytoplasm)
   Genes: pyruvate_flavodoxin/ferredoxin_oxidoreductase_domain_protein

10. pyruvatesynthase (POR3)
   2-Oxobutanoate + CoA + ferredoxin (oxidized) 2[4Fe-4S] <-> H+ + CO2 + Propanoyl-CoA + ferredoxin (reduced) 2[4Fe-4S]  (cytoplasm)
   Genes: pyruvate_ferredoxin/flavodoxin_oxidoreductase

11. Phosphateacetyltransferase (PTA2), EC 2.3.1.8
   Phosphate + Propanoyl-CoA -> CoA + Propanoyl phosphate  (cytoplasm)
   Genes: phosphate_acetyltransferase

12. Propionatekinase (PPAKr), EC 2.7.2.15
   ADP + Propanoyl phosphate <-> ATP + Propionate (n-C3:0)  (cytoplasm)
   Genes: acetate_kinase

13. Pyruvate phosphatedikinase (PPDK), EC 2.7.9.1
   ATP + Phosphate + Pyruvate -> H+ + Diphosphate + Phosphoenolpyruvate + AMP  (cytoplasm)
   Genes: pyruvate,_phosphate_dikinase

14. Phosphoenolpyruvate carboxykinase (PPCK), EC 4.1.1.49
   CO2 + ADP + Phosphoenolpyruvate <-> Oxaloacetate + ATP  (cytoplasm)
   Genes: malic_protein_NAD__binding_protein_0488 or malic_protein_NAD__binding_protein_0975

15. oxaloacetate decarboxylase (OAADC), EC 1.1.1.38
   H+ + Oxaloacetate -> Pyruvate + CO2  (cytoplasm)
   Genes: malic_protein_NAD__binding_protein_0488 or malic_protein_NAD__binding_protein_0975

16. methylglyoxal synthase (MGSA), EC 4.2.3.3
   Dihydroxyacetone phosphate -> Phosphate + Methylglyoxal  (cytoplasm)
   Genes: Methylglyoxal_synthase

17. 2-Oxobutanoateformatelyase (OBTFL), EC 2.3.1.54
   2-Oxobutanoate + CoA -> Propanoyl-CoA + Formate  (cytoplasm)
   Genes: formate_acetyltransferase

18. lactaldehyde dehydrogenase (LCADi), EC 1.2.1.22
   2 H+ + L-Lactate + NADH -> l-fuculose 1-phosphate + NAD+ + H2O  (cytoplasm)

Genes: iron__containing_alcohol_dehydrogenase_0416, acetate_kinase, AMP__dependent_synthetase_and_ligase, Respiratory__chain_NADH_dehydrogenase_domain_51_kDa_subunit, malic_protein_NAD__binding_protein_0488, malic_protein_NAD__binding_protein_0975, D__3__phosphoglycerate_dehydrogenase, Methylglyoxal_synthase, formate_acetyltransferase, pyruvate_flavodoxin/ferredoxin_oxidoreductase_domain_protein, pyruvate_ferredoxin/flavodoxin_oxidoreductase, pyruvate,_phosphate_dikinase, phosphate_acetyltransferase